. (ModelSEED/MicrobiomeNotebooks): Amino sugar and nucleotide sugar metabolism
Organism: Coprococcus comes ATCC 27758
11 reactions and 10 genes.
The model file names no subsystems; reactions are grouped by the subsystem or pathway that their identifiers have in BiGG, VMH, KEGG or MetaCyc, so a group may be only a fragment of its pathway.

1. ATP:N-acyl-D-mannosamine 6-phosphotransferase, EC 2.7.1.60
   ATP + N-Acetyl-D-mannosamine -> ADP + H+ + N-Acetylmannosamine 6-phosphate  (cytosol)
   Genes: GDGJDA_06345

2. UDP-N-acetylmuramate:NADP+ oxidoreductase, EC 1.1.1.158, 1.3.1.98
   NADP + UDP-MurNAc <-> NADPH + H+ + UDP-N-acetylglucosamine enolpyruvate  (cytosol)
   Genes: GDGJDA_02940 or GDGJDA_02940

3. chitobiose N-acetylglucosaminohydrolase, EC 3.2.1.52
   H2O + Chitobiose -> 2 N-Acetyl-D-glucosamine  (cytosol)
   Genes: GDGJDA_03100

4. ATP:N-acetyl-D-glucosamine 6-phosphotransferase, EC 2.7.1.59
   ATP + N-Acetyl-D-glucosamine -> ADP + H+ + N-Acetyl-D-glucosamine 6-phosphate  (cytosol)
   Genes: GDGJDA_05855

5. N-Acetyl-D-glucosamine-6-phosphate amidohydrolase, EC 3.5.1.25
   H2O + N-Acetyl-D-glucosamine 6-phosphate <-> Acetate + D-Glucosamine phosphate  (cytosol)
   Genes: GDGJDA_07960

6. D-glucosamine-6-phosphate aminohydrolase (ketol isomerizing), EC 3.5.99.6
   H2O + D-Glucosamine phosphate -> NH3 + D-fructose-6-phosphate  (cytosol)
   Genes: GDGJDA_07965

7. D-Glucosamine 1-phosphate 1,6-phosphomutase, EC 5.4.2.10
   D-Glucosamine1-phosphate <-> D-Glucosamine phosphate  (cytosol)
   Genes: GDGJDA_06445 or GDGJDA_12090

8. Acetyl-CoA:D-glucosamine-1-phosphate N-acetyltransferase, EC 2.3.1.157
   Acetyl-CoA + D-Glucosamine1-phosphate -> CoA + H+ + N-Acetyl-D-glucosamine1-phosphate  (cytosol)
   Genes: GDGJDA_06740

9. UTP:N-acetyl-alpha-D-glucosamine-1-phosphate uridylyltransferase, EC 2.7.7.23
   UTP + N-Acetyl-D-glucosamine1-phosphate -> PPi + UDP-N-acetylglucosamine  (cytosol)
   Genes: GDGJDA_06740

10. Phosphoenolpyruvate:UDP-N-acetyl-D-glucosamine 1-carboxyvinyl-transferase, EC 2.5.1.7
   UDP-N-acetylglucosamine + Phosphoenolpyruvate -> Phosphate + UDP-N-acetylglucosamine enolpyruvate  (cytosol)
   Genes: GDGJDA_02005

11. UDP-N-acetyl-D-glucosamine 4-epimerase, EC 5.1.3.2, 5.1.3.7
   UDP-N-acetylglucosamine -> UDP-N-acetyl-D-galactosamine  (cytosol)

Genes: GDGJDA_07960, GDGJDA_06345, GDGJDA_07965, GDGJDA_02940, GDGJDA_02005, GDGJDA_03100, GDGJDA_06740, GDGJDA_05855, GDGJDA_06445, GDGJDA_12090